Phenylalanine, tyrosine and tryptophan biosynthesis in an organism or community that the file does not name
Subsystem of l_rhamnosus_GG (BioSystemsUM/lab_models), a genome-scale metabolic model of an organism or community that the file does not name. It holds 5 reactions and 7 genes.
The model file names no subsystems; reactions are grouped by the subsystem or pathway that their identifiers have in BiGG, VMH, KEGG or MetaCyc, so a group may be only a fragment of its pathway.

1. L-serine hydro-lyase (adding indole; L-tryptophan-forming), chloroplast, EC 4.2.1.122, 4.2.1.20
   Indole + L-Serine -> H2O + L-Tryptophan  (cytoplasm)
   Genes: LG00099 or LG00098

2. Chorismate mutase, EC 5.4.99.5
   Chorismate <-> Prephenate  (cytoplasm)
   Genes: LG01007

3. Indole-3-glycerol-phosphate synthase, EC 4.1.1.48
   1-(2-Carboxyphenylamino)-1-deoxy-D-ribulose 5-phosphate + H+ -> C-(3-Indolyl)-glycerol 3-phosphate + CO2 + H2O  (cytoplasm)
   Genes: LG00101

4. N-(5-Phospho-D-ribosyl)anthranilate:pyrophosphate phosphoribosyl-transferase, EC 2.4.2.18
   Diphosphate + N-(5-Phospho-D-ribosyl)anthranilate <-> Anthranilate + 5-Phospho-alpha-D-ribose 1-diphosphate  (cytoplasm)
   Genes: LG00102

5. Shikimate dehydrogenase, EC 1.1.1.25, 1.1.1.282
   3-Dehydroshikimate + H+ + NADPH -> NADP+ + Shikimate  (cytoplasm)
   Genes: LG00564 or LG00566

Genes: LG00099, LG00098, LG01007, LG00101, LG00102, LG00564, LG00566